v1 (niazchebuet/mazie_CH): Ascorbate and aldarate metabolism
Organism: Zea mays
63 reactions and 52 genes.
The model file names no subsystems; reactions are grouped by the subsystem or pathway that their identifiers have in BiGG, VMH, KEGG or MetaCyc, so a group may be only a fragment of its pathway.

1. L-ascorbate oxygen oxidoreductase
   Oxygen + 2 Ascorbate <=> 2 H2O + 2 Dehydroascorbate  ( Bundle sheath mitochondria)
   Genes: LOC103641985 or LOC100273169 or LOC103641985 or LOC103636838 or LOC103641985 or LOC100285407 or LOC103641985 or LOC100285297 or LOC103641985 or LOC103643803 or LOC103641985 or LOC100382137 or LOC103641985 or LOC103632652 or LOC103641985 or LOC100285637 or LOC103641985 or GRMZM2G416509 or LOC103641985 or LOC100285598 or LOC103641985 or LOC100281206 or LOC103641985 or LOC100194388 or LOC103641985 or AC177897.2_FGP022 or LOC100273169 or LOC103636838 or LOC100273169 or LOC100285407 or LOC100273169 or LOC100285297 or LOC100273169 or LOC103643803 or LOC100273169 or LOC100382137 or LOC100273169 or LOC103632652 or LOC100273169 or LOC100285637 or LOC100273169 or GRMZM2G416509 or LOC100273169 or LOC100285598 or LOC100273169 or LOC100281206 or LOC100273169 or LOC100194388 or LOC100273169 or AC177897.2_FGP022 or LOC103636838 or LOC100285407 or LOC103636838 or LOC100285297 or LOC103636838 or LOC103643803 or LOC103636838 or LOC100382137 or LOC103636838 or LOC103632652 or LOC103636838 or LOC100285637 or LOC103636838 or GRMZM2G416509 or LOC103636838 or LOC100285598 or LOC103636838 or LOC100281206 or LOC103636838 or LOC100194388 or LOC103636838 or AC177897.2_FGP022 or LOC100285407 or LOC100285297 or LOC100285407 or LOC103643803 or LOC100285407 or LOC100382137 or LOC100285407 or LOC103632652 or LOC100285407 or LOC100285637 or LOC100285407 or GRMZM2G416509 or LOC100285407 or LOC100285598 or LOC100285407 or LOC100281206 or LOC100285407 or LOC100194388 or LOC100285407 or AC177897.2_FGP022 or LOC100285297 or LOC103643803 or LOC100285297 or LOC100382137 or LOC100285297 or LOC103632652 or LOC100285297 or LOC100285637 or LOC100285297 or GRMZM2G416509 or LOC100285297 or LOC100285598 or LOC100285297 or LOC100281206 or LOC100285297 or LOC100194388 or LOC100285297 or AC177897.2_FGP022 or LOC103643803 or LOC100382137 or LOC103643803 or LOC103632652 or LOC103643803 or LOC100285637 or LOC103643803 or GRMZM2G416509 or LOC103643803 or LOC100285598 or LOC103643803 or LOC100281206 or LOC103643803 or LOC100194388 or LOC103643803 or AC177897.2_FGP022 or LOC100382137 or LOC103632652 or LOC100382137 or LOC100285637 or LOC100382137 or GRMZM2G416509 or LOC100382137 or LOC100285598 or LOC100382137 or LOC100281206 or LOC100382137 or LOC100194388 or LOC100382137 or AC177897.2_FGP022 or LOC103632652 or LOC100285637 or LOC103632652 or GRMZM2G416509 or LOC103632652 or LOC100285598 or LOC103632652 or LOC100281206 or LOC103632652 or LOC100194388 or LOC103632652 or AC177897.2_FGP022 or LOC100285637 or GRMZM2G416509 or LOC100285637 or LOC100285598 or LOC100285637 or LOC100281206 or LOC100285637 or LOC100194388 or LOC100285637 or AC177897.2_FGP022 or GRMZM2G416509 or LOC100285598 or GRMZM2G416509 or LOC100281206 or GRMZM2G416509 or LOC100194388 or GRMZM2G416509 or AC177897.2_FGP022 or LOC100285598 or LOC100281206 or LOC100285598 or LOC100194388 or LOC100285598 or AC177897.2_FGP022 or LOC100281206 or LOC100194388 or LOC100281206 or AC177897.2_FGP022 or LOC100194388 or AC177897.2_FGP022 or LOC100273169

2. GDP-mannose 3,5-epimerase
   GDP-Mannose => GDP-L-Galactose  ( Bundle sheath cytosol)
   Genes: LOC100192102

3. rxn07488
   GDP-L-Gulose <=> GDP-L-Galactose  ( Bundle sheath cytosol)
   Genes: LOC100192102

4. GDP-mannose 3,5-epimerase
   GDP-Mannose => GDP-L-Galactose  ( Mesophyll cytosol)
   Genes: LOC100192102

5. rxn07488
   GDP-L-Gulose <=> GDP-L-Galactose  ( Mesophyll cytosol)
   Genes: LOC100192102

6. myo-Inositol oxygen oxidoreductase
   Myo-Inositol + Oxygen => H2O + D-Glucuronate  ( Bundle sheath cytosol)
   Genes: LOC100273421

7. myo-Inositol oxygen oxidoreductase
   Myo-Inositol + Oxygen => H2O + D-Glucuronate  ( Mesophyll cytosol)
   Genes: LOC100273421

8. L-Gulono-1,4-lactone lactonohydrolase
   H2O + L-Gulono-1,4-Lactone <=> L-Gulonate  ( Bundle sheath cytosol)

9. L-Gulono-1,4-lactone lactonohydrolase
   H2O + L-Gulono-1,4-Lactone <=> L-Gulonate  ( Mesophyll cytosol)

10. D-Glucuronolactone NAD+ oxidoreductase
   2 H2O + NAD + D-Glucuronolactone <=> H+ + NADH + D-Glucarate  ( Bundle sheath cytosol)
   Genes: LOC100282748

11. D-Glucuronolactone NAD+ oxidoreductase
   2 H2O + NAD + D-Glucuronolactone <=> H+ + NADH + D-Glucarate  ( Bundle sheath mitochondria)
   Genes: LOC100282748

12. D-Glucuronolactone NAD+ oxidoreductase
   2 H2O + NAD + D-Glucuronolactone <=> H+ + NADH + D-Glucarate  ( Bundle sheath plastid)
   Genes: LOC100282748

13. D-Glucuronolactone NAD+ oxidoreductase
   2 H2O + NAD + D-Glucuronolactone <=> H+ + NADH + D-Glucarate  ( Bundle Sheath Peroxisome)
   Genes: LOC100282748

14. D-Glucuronolactone NAD+ oxidoreductase
   2 H2O + NAD + D-Glucuronolactone <=> H+ + NADH + D-Glucarate  ( Mesophyll cytosol)
   Genes: LOC100282748

15. D-Glucuronolactone NAD+ oxidoreductase
   2 H2O + NAD + D-Glucuronolactone <=> H+ + NADH + D-Glucarate  ( Mesophyll mitochondria)
   Genes: LOC100282748

16. D-Glucuronolactone NAD+ oxidoreductase
   2 H2O + NAD + D-Glucuronolactone <=> NADH + H+ + D-Glucarate  ( Mesophyll plastid)
   Genes: LOC100282748

17. L-gulono-1,4-lactone oxygen 2-oxidoreductase
   Oxygen + L-Gulono-1,4-Lactone => Hydrogen Peroxide + L-Xylo-Hexulonolactone  ( Bundle sheath cytosol)

18. rxn00449
   L-Xylo-Hexulonolactone => Ascorbate  ( Bundle sheath cytosol)

19. L-Galactono-1,4-lactone oxygen 3-oxidoreductase
   Oxygen + L-Galactono-1,4-Lactone <=> Hydrogen Peroxide + Ascorbate  ( Bundle sheath cytosol)

20. L-ascorbate hydrogen-peroxide oxidoreductase
   Hydrogen Peroxide + Ascorbate => 2 H2O + Dehydroascorbate  ( Bundle sheath cytosol)
   Genes: LOC100383462 or LOC100194161 or LOC100283135 or LOC103639279 or GRMZM2G093346 or LOC103647558 or LOC100285887 or LOC100193965 or LOC103643121 or LOC100193740 or GRMZM2G332922 or LOC100282326 or GRMZM2G316256 or GRMZM2G557799 or LOC542476

21. L-ascorbate oxygen oxidoreductase
   2 H2O + 2 Dehydroascorbate => Oxygen + 2 Ascorbate  ( Bundle sheath cytosol)
   Genes: LOC103641985 or LOC100273169 or LOC103641985 or LOC103636838 or LOC103641985 or LOC100285407 or LOC103641985 or LOC100285297 or LOC103641985 or LOC103643803 or LOC103641985 or LOC100382137 or LOC103641985 or LOC103632652 or LOC103641985 or LOC100285637 or LOC103641985 or GRMZM2G416509 or LOC103641985 or LOC100285598 or LOC103641985 or LOC100281206 or LOC103641985 or LOC100194388 or LOC103641985 or AC177897.2_FGP022 or LOC100273169 or LOC103636838 or LOC100273169 or LOC100285407 or LOC100273169 or LOC100285297 or LOC100273169 or LOC103643803 or LOC100273169 or LOC100382137 or LOC100273169 or LOC103632652 or LOC100273169 or LOC100285637 or LOC100273169 or GRMZM2G416509 or LOC100273169 or LOC100285598 or LOC100273169 or LOC100281206 or LOC100273169 or LOC100194388 or LOC100273169 or AC177897.2_FGP022 or LOC103636838 or LOC100285407 or LOC103636838 or LOC100285297 or LOC103636838 or LOC103643803 or LOC103636838 or LOC100382137 or LOC103636838 or LOC103632652 or LOC103636838 or LOC100285637 or LOC103636838 or GRMZM2G416509 or LOC103636838 or LOC100285598 or LOC103636838 or LOC100281206 or LOC103636838 or LOC100194388 or LOC103636838 or AC177897.2_FGP022 or LOC100285407 or LOC100285297 or LOC100285407 or LOC103643803 or LOC100285407 or LOC100382137 or LOC100285407 or LOC103632652 or LOC100285407 or LOC100285637 or LOC100285407 or GRMZM2G416509 or LOC100285407 or LOC100285598 or LOC100285407 or LOC100281206 or LOC100285407 or LOC100194388 or LOC100285407 or AC177897.2_FGP022 or LOC100285297 or LOC103643803 or LOC100285297 or LOC100382137 or LOC100285297 or LOC103632652 or LOC100285297 or LOC100285637 or LOC100285297 or GRMZM2G416509 or LOC100285297 or LOC100285598 or LOC100285297 or LOC100281206 or LOC100285297 or LOC100194388 or LOC100285297 or AC177897.2_FGP022 or LOC103643803 or LOC100382137 or LOC103643803 or LOC103632652 or LOC103643803 or LOC100285637 or LOC103643803 or GRMZM2G416509 or LOC103643803 or LOC100285598 or LOC103643803 or LOC100281206 or LOC103643803 or LOC100194388 or LOC103643803 or AC177897.2_FGP022 or LOC100382137 or LOC103632652 or LOC100382137 or LOC100285637 or LOC100382137 or GRMZM2G416509 or LOC100382137 or LOC100285598 or LOC100382137 or LOC100281206 or LOC100382137 or LOC100194388 or LOC100382137 or AC177897.2_FGP022 or LOC103632652 or LOC100285637 or LOC103632652 or GRMZM2G416509 or LOC103632652 or LOC100285598 or LOC103632652 or LOC100281206 or LOC103632652 or LOC100194388 or LOC103632652 or AC177897.2_FGP022 or LOC100285637 or GRMZM2G416509 or LOC100285637 or LOC100285598 or LOC100285637 or LOC100281206 or LOC100285637 or LOC100194388 or LOC100285637 or AC177897.2_FGP022 or GRMZM2G416509 or LOC100285598 or GRMZM2G416509 or LOC100281206 or GRMZM2G416509 or LOC100194388 or GRMZM2G416509 or AC177897.2_FGP022 or LOC100285598 or LOC100281206 or LOC100285598 or LOC100194388 or LOC100285598 or AC177897.2_FGP022 or LOC100281206 or LOC100194388 or LOC100281206 or AC177897.2_FGP022 or LOC100194388 or AC177897.2_FGP022 or LOC100273169

22. glutathione dehydroascorbate oxidoreductase
   2 Glutathione + Dehydroascorbate => Ascorbate + Glutathione Disulfide  ( Bundle sheath cytosol)
   Genes: dhar1 or dhar2 or dhar1 or dhar3 or dhar1 or dhar4 or dhar2 or dhar3 or dhar2 or dhar4 or dhar3 or dhar4

23. L-gulono-1,4-lactone oxygen 2-oxidoreductase
   Oxygen + L-Gulono-1,4-Lactone => Hydrogen Peroxide + L-Xylo-Hexulonolactone  ( Mesophyll cytosol)

24. rxn00449
   L-Xylo-Hexulonolactone => Ascorbate  ( Mesophyll cytosol)

25. L-Galactono-1,4-lactone oxygen 3-oxidoreductase
   Oxygen + L-Galactono-1,4-Lactone <=> Hydrogen Peroxide + Ascorbate  ( Mesophyll cytosol)

26. L-ascorbate hydrogen-peroxide oxidoreductase
   Hydrogen Peroxide + Ascorbate => 2 H2O + Dehydroascorbate  ( Mesophyll cytosol)
   Genes: LOC100383462 or LOC100194161 or LOC100283135 or LOC103639279 or GRMZM2G093346 or LOC103647558 or LOC100285887 or LOC100193965 or LOC103643121 or LOC100193740 or GRMZM2G332922 or LOC100282326 or GRMZM2G316256 or GRMZM2G557799 or LOC542476

27. L-ascorbate oxygen oxidoreductase
   2 H2O + 2 Dehydroascorbate => Oxygen + 2 Ascorbate  ( Mesophyll cytosol)
   Genes: LOC103641985 or LOC100273169 or LOC103641985 or LOC103636838 or LOC103641985 or LOC100285407 or LOC103641985 or LOC100285297 or LOC103641985 or LOC103643803 or LOC103641985 or LOC100382137 or LOC103641985 or LOC103632652 or LOC103641985 or LOC100285637 or LOC103641985 or GRMZM2G416509 or LOC103641985 or LOC100285598 or LOC103641985 or LOC100281206 or LOC103641985 or LOC100194388 or LOC103641985 or AC177897.2_FGP022 or LOC100273169 or LOC103636838 or LOC100273169 or LOC100285407 or LOC100273169 or LOC100285297 or LOC100273169 or LOC103643803 or LOC100273169 or LOC100382137 or LOC100273169 or LOC103632652 or LOC100273169 or LOC100285637 or LOC100273169 or GRMZM2G416509 or LOC100273169 or LOC100285598 or LOC100273169 or LOC100281206 or LOC100273169 or LOC100194388 or LOC100273169 or AC177897.2_FGP022 or LOC103636838 or LOC100285407 or LOC103636838 or LOC100285297 or LOC103636838 or LOC103643803 or LOC103636838 or LOC100382137 or LOC103636838 or LOC103632652 or LOC103636838 or LOC100285637 or LOC103636838 or GRMZM2G416509 or LOC103636838 or LOC100285598 or LOC103636838 or LOC100281206 or LOC103636838 or LOC100194388 or LOC103636838 or AC177897.2_FGP022 or LOC100285407 or LOC100285297 or LOC100285407 or LOC103643803 or LOC100285407 or LOC100382137 or LOC100285407 or LOC103632652 or LOC100285407 or LOC100285637 or LOC100285407 or GRMZM2G416509 or LOC100285407 or LOC100285598 or LOC100285407 or LOC100281206 or LOC100285407 or LOC100194388 or LOC100285407 or AC177897.2_FGP022 or LOC100285297 or LOC103643803 or LOC100285297 or LOC100382137 or LOC100285297 or LOC103632652 or LOC100285297 or LOC100285637 or LOC100285297 or GRMZM2G416509 or LOC100285297 or LOC100285598 or LOC100285297 or LOC100281206 or LOC100285297 or LOC100194388 or LOC100285297 or AC177897.2_FGP022 or LOC103643803 or LOC100382137 or LOC103643803 or LOC103632652 or LOC103643803 or LOC100285637 or LOC103643803 or GRMZM2G416509 or LOC103643803 or LOC100285598 or LOC103643803 or LOC100281206 or LOC103643803 or LOC100194388 or LOC103643803 or AC177897.2_FGP022 or LOC100382137 or LOC103632652 or LOC100382137 or LOC100285637 or LOC100382137 or GRMZM2G416509 or LOC100382137 or LOC100285598 or LOC100382137 or LOC100281206 or LOC100382137 or LOC100194388 or LOC100382137 or AC177897.2_FGP022 or LOC103632652 or LOC100285637 or LOC103632652 or GRMZM2G416509 or LOC103632652 or LOC100285598 or LOC103632652 or LOC100281206 or LOC103632652 or LOC100194388 or LOC103632652 or AC177897.2_FGP022 or LOC100285637 or GRMZM2G416509 or LOC100285637 or LOC100285598 or LOC100285637 or LOC100281206 or LOC100285637 or LOC100194388 or LOC100285637 or AC177897.2_FGP022 or GRMZM2G416509 or LOC100285598 or GRMZM2G416509 or LOC100281206 or GRMZM2G416509 or LOC100194388 or GRMZM2G416509 or AC177897.2_FGP022 or LOC100285598 or LOC100281206 or LOC100285598 or LOC100194388 or LOC100285598 or AC177897.2_FGP022 or LOC100281206 or LOC100194388 or LOC100281206 or AC177897.2_FGP022 or LOC100194388 or AC177897.2_FGP022 or LOC100273169

28. glutathione dehydroascorbate oxidoreductase
   Dehydroascorbate + 2 Glutathione => Ascorbate + Glutathione Disulfide  ( Mesophyll cytosol)
   Genes: dhar1 or dhar2 or dhar1 or dhar3 or dhar1 or dhar4 or dhar2 or dhar3 or dhar2 or dhar4 or dhar3 or dhar4

29. rxn07487
   GDP-Mannose <=> GDP-L-Gulose  ( Bundle sheath cytosol)
   Genes: LOC100192102

30. rxn07487
   GDP-Mannose <=> GDP-L-Gulose  ( Bundle sheath mitochondria)
   Genes: LOC100192102

31. rxn07488
   GDP-L-Gulose <=> GDP-L-Galactose  ( Bundle sheath mitochondria)
   Genes: LOC100192102

32. rxn07487
   GDP-Mannose <=> GDP-L-Gulose  ( Bundle sheath plastid)
   Genes: LOC100192102

33. rxn07488
   GDP-L-Gulose <=> GDP-L-Galactose  ( Bundle sheath plastid)
   Genes: LOC100192102

34. rxn07493
   Orthophosphate + GDP-L-Galactose => GDP + L-Galactose 1-Phosphate  ( Bundle sheath plastid)
   Genes: LOC100283852

35. rxn07487
   GDP-Mannose <=> GDP-L-Gulose  ( Bundle Sheath Peroxisome)
   Genes: LOC100192102

36. rxn07488
   GDP-L-Gulose <=> GDP-L-Galactose  ( Bundle Sheath Peroxisome)
   Genes: LOC100192102

37. rxn07487
   GDP-Mannose <=> GDP-L-Gulose  ( Mesophyll cytosol)
   Genes: LOC100192102

38. rxn07487
   GDP-Mannose <=> GDP-L-Gulose  ( Mesophyll plastid)
   Genes: LOC100192102

39. rxn07488
   GDP-L-Gulose <=> GDP-L-Galactose  ( Mesophyll plastid)
   Genes: LOC100192102

40. rxn07493
   Orthophosphate + GDP-L-Galactose => GDP + L-Galactose 1-Phosphate  ( Mesophyll plastid)
   Genes: LOC100283852

41. rxn07489
   H2O + L-Galactose 1-Phosphate => Orthophosphate + L-Galactose  ( Bundle sheath cytosol)
   Genes: LOC100283131

42. L-galactose NAD+ 1-oxidoreductase
   NAD + L-Galactose => H+ + NADH + L-Galactono-1,4-Lactone  ( Bundle sheath cytosol)
   Genes: LOC732776

43. L-Galactono-1,4-lactone ferricytochrome-c oxidoreductase
   2 Cytochromes-C-Oxidized + L-Galactono-1,4-Lactone => 2 H+ + 2 Cytochromes-C-Reduced + Ascorbate  ( Bundle sheath cytosol)
   Genes: GRMZM2G036634 or GRMZM2G469969

44. rxn07495
   H2O + L-Galactono-1,4-Lactone <=> L-Galactonate  ( Bundle sheath cytosol)
   Genes: LOC100283464

45. rxn07489
   H2O + L-Galactose 1-Phosphate => Orthophosphate + L-Galactose  ( Mesophyll cytosol)
   Genes: LOC100283131

46. L-galactose NAD+ 1-oxidoreductase
   NAD + L-Galactose => H+ + NADH + L-Galactono-1,4-Lactone  ( Mesophyll cytosol)
   Genes: LOC732776

47. L-Galactono-1,4-lactone ferricytochrome-c oxidoreductase
   2 Cytochromes-C-Oxidized + L-Galactono-1,4-Lactone => 2 H+ + 2 Cytochromes-C-Reduced + Ascorbate  ( Mesophyll cytosol)
   Genes: GRMZM2G036634 or GRMZM2G469969

48. rxn07495
   H2O + L-Galactono-1,4-Lactone <=> L-Galactonate  ( Mesophyll cytosol)
   Genes: LOC100283464

49. L-ascorbate 6-phosphate lactonase
   H2O + L-Ascorbate 6-Phosphate <=> 3-Dehydro-L-Gulonate 6-Phosphate  ( Bundle sheath cytosol)
   Genes: LOC100037830

50. L-ascorbate 6-phosphate lactonase
   H2O + L-Ascorbate 6-Phosphate <=> 3-Dehydro-L-Gulonate 6-Phosphate  ( Bundle sheath mitochondria)
   Genes: LOC100037830

51. L-ascorbate 6-phosphate lactonase
   H2O + L-Ascorbate 6-Phosphate <=> 3-Dehydro-L-Gulonate 6-Phosphate  ( Bundle sheath plastid)
   Genes: LOC100037830

52. L-ascorbate 6-phosphate lactonase
   H2O + L-Ascorbate 6-Phosphate <=> 3-Dehydro-L-Gulonate 6-Phosphate  ( Bundle Sheath Peroxisome)
   Genes: LOC100037830

53. L-ascorbate 6-phosphate lactonase
   H2O + L-Ascorbate 6-Phosphate <=> 3-Dehydro-L-Gulonate 6-Phosphate  ( Mesophyll cytosol)
   Genes: LOC100037830

54. L-ascorbate 6-phosphate lactonase
   H2O + L-Ascorbate 6-Phosphate <=> 3-Dehydro-L-Gulonate 6-Phosphate  ( Mesophyll plastid)
   Genes: LOC100037830

55. L-ascorbate oxygen oxidoreductase
   2 H2O + 2 Dehydroascorbate => Oxygen + 2 Ascorbate  ( Bundle Sheath Peroxisome)
   Genes: LOC103641985 or LOC100273169 or LOC103641985 or LOC103636838 or LOC103641985 or LOC100285407 or LOC103641985 or LOC100285297 or LOC103641985 or LOC103643803 or LOC103641985 or LOC100382137 or LOC103641985 or LOC103632652 or LOC103641985 or LOC100285637 or LOC103641985 or GRMZM2G416509 or LOC103641985 or LOC100285598 or LOC103641985 or LOC100281206 or LOC103641985 or LOC100194388 or LOC103641985 or AC177897.2_FGP022 or LOC100273169 or LOC103636838 or LOC100273169 or LOC100285407 or LOC100273169 or LOC100285297 or LOC100273169 or LOC103643803 or LOC100273169 or LOC100382137 or LOC100273169 or LOC103632652 or LOC100273169 or LOC100285637 or LOC100273169 or GRMZM2G416509 or LOC100273169 or LOC100285598 or LOC100273169 or LOC100281206 or LOC100273169 or LOC100194388 or LOC100273169 or AC177897.2_FGP022 or LOC103636838 or LOC100285407 or LOC103636838 or LOC100285297 or LOC103636838 or LOC103643803 or LOC103636838 or LOC100382137 or LOC103636838 or LOC103632652 or LOC103636838 or LOC100285637 or LOC103636838 or GRMZM2G416509 or LOC103636838 or LOC100285598 or LOC103636838 or LOC100281206 or LOC103636838 or LOC100194388 or LOC103636838 or AC177897.2_FGP022 or LOC100285407 or LOC100285297 or LOC100285407 or LOC103643803 or LOC100285407 or LOC100382137 or LOC100285407 or LOC103632652 or LOC100285407 or LOC100285637 or LOC100285407 or GRMZM2G416509 or LOC100285407 or LOC100285598 or LOC100285407 or LOC100281206 or LOC100285407 or LOC100194388 or LOC100285407 or AC177897.2_FGP022 or LOC100285297 or LOC103643803 or LOC100285297 or LOC100382137 or LOC100285297 or LOC103632652 or LOC100285297 or LOC100285637 or LOC100285297 or GRMZM2G416509 or LOC100285297 or LOC100285598 or LOC100285297 or LOC100281206 or LOC100285297 or LOC100194388 or LOC100285297 or AC177897.2_FGP022 or LOC103643803 or LOC100382137 or LOC103643803 or LOC103632652 or LOC103643803 or LOC100285637 or LOC103643803 or GRMZM2G416509 or LOC103643803 or LOC100285598 or LOC103643803 or LOC100281206 or LOC103643803 or LOC100194388 or LOC103643803 or AC177897.2_FGP022 or LOC100382137 or LOC103632652 or LOC100382137 or LOC100285637 or LOC100382137 or GRMZM2G416509 or LOC100382137 or LOC100285598 or LOC100382137 or LOC100281206 or LOC100382137 or LOC100194388 or LOC100382137 or AC177897.2_FGP022 or LOC103632652 or LOC100285637 or LOC103632652 or GRMZM2G416509 or LOC103632652 or LOC100285598 or LOC103632652 or LOC100281206 or LOC103632652 or LOC100194388 or LOC103632652 or AC177897.2_FGP022 or LOC100285637 or GRMZM2G416509 or LOC100285637 or LOC100285598 or LOC100285637 or LOC100281206 or LOC100285637 or LOC100194388 or LOC100285637 or AC177897.2_FGP022 or GRMZM2G416509 or LOC100285598 or GRMZM2G416509 or LOC100281206 or GRMZM2G416509 or LOC100194388 or GRMZM2G416509 or AC177897.2_FGP022 or LOC100285598 or LOC100281206 or LOC100285598 or LOC100194388 or LOC100285598 or AC177897.2_FGP022 or LOC100281206 or LOC100194388 or LOC100281206 or AC177897.2_FGP022 or LOC100194388 or AC177897.2_FGP022 or LOC100273169

56. NADH monodehydroascorbate oxidoreductase
   NAD + 2 Ascorbate => H+ + NADH + 2 Monodehydroascorbate  ( Bundle Sheath Peroxisome)
   Genes: LOC100382120 or GRMZM2G702184 or LOC100501585 or LOC100279972 or GRMZM2G320307 or LOC100280638 or LOC100193864 or LOC100384578 or LOC100282652

57. L-ascorbate hydrogen-peroxide oxidoreductase
   Hydrogen Peroxide + Ascorbate => 2 H2O + Dehydroascorbate  ( Bundle Sheath Peroxisome)
   Genes: LOC100383462 or LOC100194161 or LOC100283135 or LOC103639279 or GRMZM2G093346 or LOC103647558 or LOC100285887 or LOC100193965 or LOC103643121 or LOC100193740 or GRMZM2G332922 or LOC100282326 or GRMZM2G316256 or GRMZM2G557799 or LOC542476

58. NADH monodehydroascorbate oxidoreductase
   NAD + 2 Ascorbate => H+ + NADH + 2 Monodehydroascorbate  ( Bundle sheath plastid)
   Genes: LOC100382120 or GRMZM2G702184 or LOC100501585 or LOC100279972 or GRMZM2G320307 or LOC100280638 or LOC100193864 or LOC100384578 or LOC100282652

59. NADH monodehydroascorbate oxidoreductase
   NAD + 2 Ascorbate => NADH + H+ + 2 Monodehydroascorbate  ( Mesophyll plastid)
   Genes: LOC100382120 or GRMZM2G702184 or LOC100501585 or LOC100279972 or GRMZM2G320307 or LOC100280638 or LOC100193864 or LOC100384578 or LOC100282652

60. L-ascorbate hydrogen-peroxide oxidoreductase
   Hydrogen Peroxide + Ascorbate => 2 H2O + Dehydroascorbate  ( Bundle sheath plastid)
   Genes: LOC100383462 or LOC100194161 or LOC100283135 or LOC103639279 or GRMZM2G093346 or LOC103647558 or LOC100285887 or LOC100193965 or LOC103643121 or LOC100193740 or GRMZM2G332922 or LOC100282326 or GRMZM2G316256 or GRMZM2G557799 or LOC542476

61. glutathione dehydroascorbate oxidoreductase
   2 Glutathione + Dehydroascorbate => Glutathione Disulfide + Ascorbate  ( Bundle sheath plastid)
   Genes: dhar1 or dhar2 or dhar1 or dhar3 or dhar1 or dhar4 or dhar2 or dhar3 or dhar2 or dhar4 or dhar3 or dhar4

62. L-ascorbate hydrogen-peroxide oxidoreductase
   Hydrogen Peroxide + Ascorbate => 2 H2O + Dehydroascorbate  ( Mesophyll plastid)
   Genes: LOC100383462 or LOC100194161 or LOC100283135 or LOC103639279 or GRMZM2G093346 or LOC103647558 or LOC100285887 or LOC100193965 or LOC103643121 or LOC100193740 or GRMZM2G332922 or LOC100282326 or GRMZM2G316256 or GRMZM2G557799 or LOC542476

63. glutathione dehydroascorbate oxidoreductase
   2 Glutathione + Dehydroascorbate => Glutathione Disulfide + Ascorbate  ( Mesophyll plastid)
   Genes: dhar1 or dhar2 or dhar1 or dhar3 or dhar1 or dhar4 or dhar2 or dhar3 or dhar2 or dhar4 or dhar3 or dhar4